# De Novo Triacylglycerol Biosynthesis TG(22:5(4Z,7Z,10Z,13Z,16Z)/22:6(4Z,7Z,10Z,13Z,16Z,19Z)/22:5(7Z,10Z,13Z,16Z,19Z)) (SMP0025624, PW026499)

Organism: Homo sapiens
Category: Metabolic

## Summary
A triglyceride (TG, triacylglycerol, TAG, or triacylglyceride) is an ester derived from glycerol and three fatty acids. Triglycerides are the main constituents of body fat in humans and other animals, as well as vegetable fat. They are also present in the blood to enable the bidirectional transference of adipose fat and blood glucose from the liver, and are a major component of human skin oils. (Wikipedia) De novo biosynthesis of triglycerides is also known as the phosphatidic acid pathway, and it is mainly associated with the liver and adipose tissue. All membrane-localized enzymes are coloured dark green in the image. First, dihydroxyacetone phosphate (or glycerone phosphate) from glycolysis is used by the cytosolic enzyme glycerol-3-phosphate dehydrogenase [NAD(+)] to synthesize sn-glycerol 3-phosphate. Second, the mitochondrial outer membrane enzyme glycerol-3-phosphate acyltransferase esterifies an acyl-group to the sn-1 position of sn-glycerol 3-phosphate to form 1-acyl-sn-glycerol 3-phosphate (lysophosphatidic acid or LPA). The next three steps are localized to the endoplasmic reticulum membrane. The enzyme 1-acyl-sn-glycerol-3-phosphate acyltransferase converts LPA into phosphatidic acid (1,2-diacyl-sn-glycerol 3-phosphate) by esterifying an acyl-group to the sn-2 position of the glycerol backbone. Next, magnesium-dependent phosphatidate phosphatase catalyzes the conversion of phosphatidic acid into diacylglycerol. Last, the enzyme diacylglycerol O-acyltransferase synthesizes triacylglycerol from diacylglycerol and a fatty acyl-CoA.

## Proteins
Glycerol-3-phosphate acyltransferase 1, mitochondrial (GPAM, Q9HCL2); Glycerol-3-phosphate dehydrogenase [NAD(+)], cytoplasmic (GPD1, P21695); 1-acyl-sn-glycerol-3-phosphate acyltransferase alpha (AGPAT1, Q99943); Diacylglycerol O-acyltransferase 1 (DGAT1, O75907); Phosphatidate phosphatase LPIN1 (LPIN1, Q14693)

## Metabolites
Clupanodonoyl-CoA; Coenzyme A; DG(22:5(4Z,7Z,10Z,13Z,16Z)/22:6(4Z,7Z,10Z,13Z,16Z,19Z)/0:0); Dihydroxyacetone phosphate; Docosahexaenoyl-CoA; Glycerol 3-phosphate; Hydrogen Ion; LPA(22:5(4Z,7Z,10Z,13Z,16Z)/0:0); NAD; NADH; Osbondoyl-CoA; PA(22:5(4Z,7Z,10Z,13Z,16Z)/22:6(4Z,7Z,10Z,13Z,16Z,19Z)); Phosphate; TG(22:5(4Z,7Z,10Z,13Z,16Z)/22:6(4Z,7Z,10Z,13Z,16Z,19Z)/22:5(7Z,10Z,13Z,16Z,19Z)); Water

## Reactions
1. NADH + Dihydroxyacetone phosphate + Hydrogen Ion => NAD + Glycerol 3-phosphate; enzyme: Glycerol-3-phosphate dehydrogenase [NAD(+)], cytoplasmic (GPD1)
2. Osbondoyl-CoA + Glycerol 3-phosphate => Coenzyme A + LPA(22:5(4Z,7Z,10Z,13Z,16Z)/0:0); enzyme: Glycerol-3-phosphate acyltransferase 1, mitochondrial (GPAM)
3. Docosahexaenoyl-CoA + LPA(22:5(4Z,7Z,10Z,13Z,16Z)/0:0) => Coenzyme A + PA(22:5(4Z,7Z,10Z,13Z,16Z)/22:6(4Z,7Z,10Z,13Z,16Z,19Z)); enzyme: 1-acyl-sn-glycerol-3-phosphate acyltransferase alpha (AGPAT1)
4. Water + PA(22:5(4Z,7Z,10Z,13Z,16Z)/22:6(4Z,7Z,10Z,13Z,16Z,19Z)) => DG(22:5(4Z,7Z,10Z,13Z,16Z)/22:6(4Z,7Z,10Z,13Z,16Z,19Z)/0:0) + Phosphate; enzyme: Phosphatidate phosphatase LPIN1 (LPIN1)
5. Clupanodonoyl-CoA + DG(22:5(4Z,7Z,10Z,13Z,16Z)/22:6(4Z,7Z,10Z,13Z,16Z,19Z)/0:0) => Coenzyme A + TG(22:5(4Z,7Z,10Z,13Z,16Z)/22:6(4Z,7Z,10Z,13Z,16Z,19Z)/22:5(7Z,10Z,13Z,16Z,19Z)); enzyme: Diacylglycerol O-acyltransferase 1 (DGAT1)

## Linked pathways
Glycolysis via Dihydroxyacetone phosphate

## References
PMID 18238778, PMID 21873652, PMID 16214399, PMID 8944226, PMID 24549054, PMID 7772607, PMID 14702039, PMID 17974005